Lactobacillus sakei strain FLEC01 (Tjmoutinho/Lactobacillus): Reactions with no subsystem (part 1 of 2)
Organism: Latilactobacillus sakei
260 reactions and 191 genes.

- H2O + N-Acyl-L-aspartate <=> L-Aspartate + Carboxylic acid in the cytosol. N-Acyl-L-aspartate amidohydrolase (EC 3.5.1.15), encoded by 1599__SBML_DOTESBML_DOT__peg_._1789.
- H2O + gly-asp-L <=> Glycine + L-Aspartate in the cytosol. aminopeptidase (EC 3.4.13.18), encoded by 1599__SBML_DOTESBML_DOT__peg_._1525.
- H2O + Gly-Phe <=> Glycine + L-Phenylalanine in the cytosol. Gly-Phe aminopeptidase (EC 3.4.11.2), encoded by 1599__SBML_DOTESBML_DOT__peg_._1525.
- H2O + L-alanylglycine <=> Glycine + L-Alanine in the cytosol. aminopeptidase (EC 3.4.13.18), encoded by 1599__SBML_DOTESBML_DOT__peg_._1525.
- H2O + Gly-Tyr <=> Glycine + L-Tyrosine in the cytosol. Gly-Try aminopeptidase (EC 3.4.11.2), encoded by 1599__SBML_DOTESBML_DOT__peg_._1525.
- H2O + Gly-Gln <=> Glycine + L-Glutamine in the cytosol. aminopeptidase (EC 3.4.13.18), encoded by 1599__SBML_DOTESBML_DOT__peg_._1525.
- H2O + Gly-Cys <=> Glycine + L-Cysteine in the cytosol. Gly-Cys aminopeptidase (EC 3.4.11.2), encoded by 1599__SBML_DOTESBML_DOT__peg_._1525.
- H2O + gly-glu-L <=> L-Glutamate + Glycine in the cytosol. methionyl aminopeptidase, encoded by 1599__SBML_DOTESBML_DOT__peg_._1525.
- ATP + L-Glutamate + 10-Formyltetrahydrofolate => ADP + Phosphate + H+ + 10-Formyl-THF-L-glutamate in the cytosol. 10-Formyltetrahydrofolate:L-glutamate ligase (ADP-forming) (EC 6.3.2.12, 6.3.2.17), encoded by (1599__SBML_DOTESBML_DOT__peg_._1100 or 1599__SBML_DOTESBML_DOT__peg_._855) and (1599__SBML_DOTESBML_DOT__peg_._1100 or 1599__SBML_DOTESBML_DOT__peg_._855).
- H2O + ala-L-glu-L <=> L-Glutamate + L-Alanine in the cytosol. methionyl aminopeptidase, encoded by 1599__SBML_DOTESBML_DOT__peg_._1525.
- 2-Oxoglutarate + 4-Hydroxy-L-glutamate <=> L-Glutamate + 4-Hydroxy-2-oxoglutarate in the cytosol. 4-Hydroxy-L-glutamate:2-oxoglutarate aminotransferase (EC 2.6.1.23), encoded by 1599__SBML_DOTESBML_DOT__peg_._397.
- ATP + L-Glutamate + H+ <=> ADP + L-Glutamyl 1-phosphate in the cytosol. ATP:L-glutamate 1-phosphotransferase (EC 2.7.2.13), encoded by 1599__SBML_DOTESBML_DOT__peg_._611.
- 41.2914 ATP + 0.00793966 NAD + 0.00793966 NADP + 0.00793966 CoA + 0.00793966 FAD + 0.00793966 Pyridoxal phosphate + 0.00793966 S-Adenosyl-L-methionine + 0.261005 L-Glutamate + 0.00793966 Heme + 0.00793966 Mn2+ + 0.409331 Glycine + 0.00793966 Zn2+ + 0.267561 L-Alanine + 0.0424026 GTP + 0.323695 L-Lysine + 0.148326 L-Aspartate + 0.00793966 GSH + 0.00793966 Sulfate + 0.193398 L-Arginine + 0.0261242 CTP + 0.261005 L-Glutamine + 0.216753 L-Serine + 0.00793966 TPP + 0.00793966 Cu2+ + 0.113498 L-Methionine + 0.0282247 UTP + 0.00793966 Ca2+ + 0.0544956 L-Tryptophan + 0.176189 L-Phenylalanine + 41.257 H+ + 0.11104 L-Tyrosine + 0.056954 L-Cysteine + 0.00793966 Tetrahydrofolate + 0.00793966 Cl- + 0.34746 L-Leucine + 0.0157922 dATP + 0.00793966 Putrescine + 0.0819482 L-Histidine + 0.161028 L-Proline + 0.148326 L-Asparagine + 0.00793966 Co2+ + 0.307716 L-Valine + 0.186842 L-Threonine + 0.00793966 Calomide + 0.00793966 10-Formyltetrahydrofolate + 0.00793966 K+ + 0.00793966 Riboflavin + 0.0110836 dGTP + 0.00793966 Mg + 0.00793966 Spermidine + 0.270429 L-Isoleucine + 0.00793966 5-Methyltetrahydrofolate + 0.0110836 dCTP + 0.0157922 TTP + 0.00793966 Siroheme + 0.00180606 Bactoprenyl diphosphate + 0.00793966 Fe2+ + 0.00793966 fe3 + 0.00180606 tcam + 0.00793966 ACP + 0.00793966 2-Demethylmenaquinone 8 + 0.00793966 Menaquinone 8 + 0.00858713 phosphatidylethanolamine dioctadecanoyl + 0.00858713 Phosphatidylglycerol dioctadecanoyl + 0.00793966 Ubiquinone-8 + 0.00180606 Peptidoglycan polymer (n subunits) + 0.00180606 glycerol teichoic acid (n=45), linked, unsubstituted + 0.00180606 glycerol teichoic acid (n=45), linked, D-ala substituted + 0.00180606 glycerol teichoic acid (n=45), linked, glucose substituted + 0.00858713 Diisoheptadecanoylphosphatidylethanolamine + 0.00858713 Dianteisoheptadecanoylphosphatidylethanolamine + 0.00858713 Diisoheptadecanoylphosphatidylglycerol + 0.00858713 Dianteisoheptadecanoylphosphatidylglycerol + 0.00180606 Stearoyllipoteichoic acid (n=24), linked, unsubstituted + 0.00180606 Isoheptadecanoyllipoteichoic acid (n=24), linked, unsubstituted + 0.00180606 Anteisoheptadecanoyllipoteichoic acid (n=24), linked, unsubstituted + 0.00180606 Stearoyllipoteichoic acid (n=24), linked, glucose substituted + 0.00180606 Isoheptadecanoyllipoteichoic acid (n=24), linked, glucose substituted + 0.00180606 Anteisoheptadecanoyllipoteichoic acid (n=24), linked, glucose substituted + 0.00180606 Stearoyllipoteichoic acid (n=24), linked, N-acetyl-D-glucosamine + 0.00180606 Isoheptadecanoyllipoteichoic acid (n=24), linked, N-acetyl-D-glucosamine + 0.00180606 Anteisoheptadecanoyllipoteichoic acid (n=24), linked, N-acetyl-D-glucosamine + 0.00180606 Stearoyllipoteichoic acid (n=24), linked, D-alanine substituted + 0.00180606 Isoheptadecanoyllipoteichoic acid (n=24), linked, D-alanine substituted + 0.00180606 Anteisoheptadecanoyllipoteichoic acid (n=24), linked, D-alanine substituted + 0.00858713 Stearoylcardiolipin (B. subtilis) + 0.00858713 Isoheptadecanoylcardiolipin (B. subtilis) + 0.00858713 Anteisoheptadecanoylcardiolipin (B. subtilis) + Protein biosynthesis + DNA replication + RNA transcription => 45.354 H2O + 41.257 ADP + 41.2491 Phosphate + 0.184898 PPi + 0.00793966 Dimethylbenzimidazole + 0.00793966 Cobinamide + Biomass + 0.00793966 apo-ACP + 0.00722423 Peptidoglycan polymer (n-1 subunits) in the cytosol. GramPositiveBiomass auto biomass, no gene assigned.
- Undecaprenyl-diphospho-N-acetylmuramoyl--N-acetylglucosamine-L-ala-D-glu-meso-2-6-diaminopimeloyl-D-ala-D-ala + Peptidoglycan polymer (n-1 subunits) <=> Bactoprenyl diphosphate + Peptidoglycan polymer (n subunits) in the cytosol. Peptidoglycan subunit synthesis, encoded by 1599__SBML_DOTESBML_DOT__peg_._441 or 1599__SBML_DOTESBML_DOT__peg_._626 or 1599__SBML_DOTESBML_DOT__peg_._920.
- Prenol-45n teichoic acid-alanine substituted + Peptidoglycan polymer (n-1 subunits) => H+ + Undecaprenylphosphate + glycerol teichoic acid (n=45), linked, D-ala substituted in the cytosol. Teichoic acid (D-alanine substituted) export (EC 3.6.3.40), no gene assigned.
- Prenol-45n teichoic acid + Peptidoglycan polymer (n-1 subunits) => H+ + Undecaprenylphosphate + glycerol teichoic acid (n=45), linked, unsubstituted in the cytosol. Teichoic acid (unsubstituted) export (EC 3.6.3.40), no gene assigned.
- Prenol-45n teichoic acid-glucose substituted + Peptidoglycan polymer (n-1 subunits) => H+ + Undecaprenylphosphate + glycerol teichoic acid (n=45), linked, glucose substituted in the cytosol. Teichoic acid (glucose substituted) export (EC 3.6.3.40), no gene assigned.
- H2O + ala-L-Thr-L <=> L-Alanine + L-Threonine in the cytosol. methionyl aminopeptidase, encoded by 1599__SBML_DOTESBML_DOT__peg_._1525.
- H2O + Ala-Gln <=> L-Alanine + L-Glutamine in the cytosol. aminopeptidase (EC 3.4.13.18), encoded by 1599__SBML_DOTESBML_DOT__peg_._1525.
- H2O + ala-L-asp-L <=> L-Alanine + L-Aspartate in the cytosol. aminopeptidase (EC 3.4.13.18), encoded by 1599__SBML_DOTESBML_DOT__peg_._1525.
- H2O + Ala-His <=> L-Alanine + L-Histidine in the cytosol. aminopeptidase (EC 3.4.13.18), encoded by 1599__SBML_DOTESBML_DOT__peg_._1525.
- H2O + H+ + met-L-ala-L <=> L-Alanine + L-Methionine in the cytosol. methionyl aminopeptidase, encoded by 1599__SBML_DOTESBML_DOT__peg_._1525.
- H2O + Gly-Met <=> Glycine + L-Methionine in the cytosol. aminopeptidase (EC 3.4.13.18), encoded by 1599__SBML_DOTESBML_DOT__peg_._1525.
- H2O + Gly-Leu <=> Glycine + L-Leucine in the cytosol. Gly-Leu aminopeptidase (EC 3.4.11.2), encoded by 1599__SBML_DOTESBML_DOT__peg_._1525.
- H2O + Glycodeoxycholate <=> Glycine + Deoxycholate in the cytosol. Glycodeoxycholate amidohydrolase (EC 3.5.1.24), encoded by 1599__SBML_DOTESBML_DOT__peg_._867.
- H2O + gly-asn-L <=> Glycine + L-Asparagine in the cytosol. methionyl aminopeptidase, encoded by 1599__SBML_DOTESBML_DOT__peg_._1525.
- H2O + Taurodeoxycholate <=> Taurine + Deoxycholate in the cytosol. Taurodeoxycholate amidohydrolase (EC 3.5.1.24), encoded by 1599__SBML_DOTESBML_DOT__peg_._867.
- ATP + L-Tyrosine + L-Cysteine + 1-deoxy-D-xylulose5-phosphate => H2O + CO2 + PPi + AMP + L-Alanine + 2 H+ + 4-Methyl-5--2-phosphoethyl-thiazole + 4-Hydroxy-benzylalcohol in the cytosol. thiazole phosphate synthesis, encoded by 1599__SBML_DOTESBML_DOT__peg_._799.
- H2O + O-Acylcarnitine <=> Carboxylic acid + H+ + Carnitine in the cytosol. O-Acylcarnitine acylhydrolase (EC 3.1.1.28), encoded by 1599__SBML_DOTESBML_DOT__peg_._495.
- H2O + Acyl-CoA <=> CoA + Carboxylic acid + 2 H+ in the cytosol. Acyl-CoA hydrolase (EC 3.1.2.18, 3.1.2.19, 3.1.2.20), encoded by 1599__SBML_DOTESBML_DOT__peg_._650.
- 24 UDP-glucose + Palmitoyllipoteichoic acid (n=24), linked, unsubstituted <=> 24 UDP + Palmitoyllipoteichoic acid (n=24), linked, glucose substituted in the cytosol. palmitoyl-lipoteichoic acid synthesis (n=24), linked, glucose substituted (EC 2.4.1.52), encoded by 1599__SBML_DOTESBML_DOT__peg_._1583.
- CoA + Myristoyl-ACP <=> Myristoyl-CoA + ACP in the cytosol. [Acyl-carrier-protein] acetyltransferase, encoded by 1599__SBML_DOTESBML_DOT__peg_._823.
- CoA + H+ + Octodecanoyl-ACP <=> strcoa + ACP in the cytosol. stearyl-ACP:[acyl-carrier-protein] transferase (EC 2.3.1.3), encoded by 1599__SBML_DOTESBML_DOT__peg_._823.
- CoA + 2 H+ + 13-methyl-tetra-decanoyl-ACP <=> fa3coa + ACP in the cytosol. 13-methyl-tetra-decanoyl-ACP:[acyl-carrier-protein] transferase (EC 2.3.1.0), encoded by 1599__SBML_DOTESBML_DOT__peg_._823.
- 2-Methylbutyryl-CoA + ACP <=> CoA + H+ + 2-methylbutyryl-ACP in the cytosol. 2-methylbutanoyl-CoA:[acyl-carrier-protein] transferase (EC 2.3.1.0), encoded by 1599__SBML_DOTESBML_DOT__peg_._823.
- Malonyl-acyl-carrierprotein- + 2-methylbutyryl-ACP => CO2 + ACP + 4-methyl-3-oxo-hexanoyl-ACP in the cytosol. 4-methyl-3-oxo-hexanoyl-ACP:malonyl-[acyl-carrier-protein] C-acyltransferase (decarboxylating) (EC 2.3.1.0), encoded by 1599__SBML_DOTESBML_DOT__peg_._821 and 1599__SBML_DOTESBML_DOT__peg_._825.
- Isobutyryl-CoA + ACP <=> CoA + H+ + isobutyryl-ACP in the cytosol. 2-methylpropionyl-CoA:[acyl-carrier-protein] transferase (EC 2.3.1.0), encoded by 1599__SBML_DOTESBML_DOT__peg_._823.
- Malonyl-acyl-carrierprotein- + isobutyryl-ACP => CO2 + ACP + 4-methyl-3-oxo-pentanoyl-ACP in the cytosol. 2-methylpropionyl-ACP:malonyl-[acyl-carrier-protein] C-acyltransferase (decarboxylating) (EC 2.3.1.0), encoded by 1599__SBML_DOTESBML_DOT__peg_._821 and 1599__SBML_DOTESBML_DOT__peg_._825.
- CoA + 2 H+ + 14-methyl-hexa-decanoyl-ACP <=> fa12coa + ACP in the cytosol. 14-methyl-hexa-decanoyl-ACP:[acyl-carrier-protein] transferase (EC 2.3.1.0), encoded by 1599__SBML_DOTESBML_DOT__peg_._823.
- Glycerol-3-phosphate + fa12coa => CoA + 1-anteisoheptadecanoyl-sn-glycerol 3-phosphate in the cytosol. anteisoheptadecanoyl-glycerol-3-phosphate O-acyltransferase (EC 2.3.1.15), no gene assigned.
- fa12coa + 1-anteisoheptadecanoyl-sn-glycerol 3-phosphate => CoA + H+ + 1,2-dianteisoheptadecanoyl-sn-glycerol 3-phosphate in the cytosol. anteisoheptadecanoyl-1-acylglycerol-3-phosphate O-acyltransferase (EC 2.3.1.51), no gene assigned.
- CTP + 1,2-dianteisoheptadecanoyl-sn-glycerol 3-phosphate <=> PPi + H+ + CDP-1,2-dianteisoheptadecanoylglycerol in the cytosol. anteisoheptadecanoyl-phosphatidate cytidylyltransferase (EC 2.7.7.41), encoded by 1599__SBML_DOTESBML_DOT__peg_._1276.
- Glycerol-3-phosphate + CDP-1,2-dianteisoheptadecanoylglycerol <=> CMP + Dianteisoheptadecanoylphosphatidylglycerophosphate in the cytosol. anteisoheptadecanoyl-CDPdiacylglycerol:sn-glycerol-3-phosphate 3-phosphatidyltransferase (EC 2.7.8.5), encoded by 1599__SBML_DOTESBML_DOT__peg_._509.
- H2O + Dianteisoheptadecanoylphosphatidylglycerophosphate => Phosphate + H+ + Dianteisoheptadecanoylphosphatidylglycerol in the cytosol. anteisoheptadecanoyl-Phosphatidylglycerophosphate phosphohydrolase (EC 3.1.3.27), no gene assigned.
- 2 Dianteisoheptadecanoylphosphatidylglycerol => Glycerol + Anteisoheptadecanoylcardiolipin (B. subtilis) in the cytosol. anteisoheptadecanoyl-cardiolipin synthase, no gene assigned.
- H2O + Glycerophosphoglycerol <=> H+ + Glycerol-3-phosphate + Glycerol in the cytosol. Glycerophosphodiester phosphodiesterase (Glycerophosphoglycerol) (EC 3.1.4.46), encoded by 1599__SBML_DOTESBML_DOT__peg_._270 or 1599__SBML_DOTESBML_DOT__peg_._451 or 1599__SBML_DOTESBML_DOT__peg_._606.
- Glycerol-3-phosphate + CDP-1,2-diisopentadecanoylglycerol <=> CMP + Diisopentadecanoylphosphatidylglycerophosphate in the cytosol. isopentadecanoyl-CDPdiacylglycerol:sn-glycerol-3-phosphate 3-phosphatidyltransferase (EC 2.7.8.5), encoded by 1599__SBML_DOTESBML_DOT__peg_._509.
- Glycerol-3-phosphate + CDP-1,2-dianteisopentadecanoylglycerol <=> CMP + Dianteisopentadecanoylphosphatidylglycerophosphate in the cytosol. anteisopentadecanoyl-CDPdiacylglycerol:sn-glycerol-3-phosphate 3-phosphatidyltransferase (EC 2.7.8.5), encoded by 1599__SBML_DOTESBML_DOT__peg_._509.
- Glycerol-3-phosphate + CDP-1,2-dihexadecanoylglycerol <=> CMP + Phosphatidylglycerophosphate dihexadecanoyl in the cytosol. Phosphatidylglycerol synthase (n-C16:0) (EC 2.7.8.5), encoded by 1599__SBML_DOTESBML_DOT__peg_._509.
- Glycerol-3-phosphate + CDP-1,2-dioctadec-11-enoylglycerol <=> CMP + Phosphatidylglycerophosphate dioctadec-11-enoyl in the cytosol. Phosphatidylglycerol synthase (n-C18:1) (EC 2.7.8.5), encoded by 1599__SBML_DOTESBML_DOT__peg_._509.
- Glycerol-3-phosphate + CDP-1,2-diisohexadecanoylglycerol <=> CMP + Diisohexadecanoylphosphatidylglycerophosphate in the cytosol. isohexadecanoyl-CDPdiacylglycerol:sn-glycerol-3-phosphate 3-phosphatidyltransferase (EC 2.7.8.5), encoded by 1599__SBML_DOTESBML_DOT__peg_._509.
- Glycerol-3-phosphate + Menaquinone 8 => Glycerone-phosphate + Menaquinol 8 in the cytosol. glycerol-3-phosphate dehydrogenase (menaquinone-8) (EC 1.1.99.5), encoded by 1599__SBML_DOTESBML_DOT__peg_._656.
- Glycerol-3-phosphate + CDP-1,2-dioctadecanoylglycerol <=> CMP + Phosphatidylglycerophosphate dioctadecanoyl in the cytosol. Phosphatidylglycerol synthase (n-C18:0) (EC 2.7.8.5), encoded by 1599__SBML_DOTESBML_DOT__peg_._509.
- Glycerol-3-phosphate + CDP-1,2-ditetradec-7-enoylglycerol <=> CMP + Phosphatidylglycerophosphate ditetradec-7-enoyl in the cytosol. Phosphatidylglycerol synthase (n-C14:1) (EC 2.7.8.5), encoded by 1599__SBML_DOTESBML_DOT__peg_._509.
- Glycerol-3-phosphate + CDP-1,2-ditetradecanoylglycerol <=> CMP + Phosphatidylglycerophosphate ditetradecanoyl in the cytosol. Phosphatidylglycerol synthase (n-C14:0) (EC 2.7.8.5), encoded by 1599__SBML_DOTESBML_DOT__peg_._509.
- Glycerol-3-phosphate + CDP-1,2-diisoheptadecanoylglycerol <=> CMP + Diisoheptadecanoylphosphatidylglycerophosphate in the cytosol. isoheptadecanoyl-CDPdiacylglycerol:sn-glycerol-3-phosphate 3-phosphatidyltransferase (EC 2.7.8.5), encoded by 1599__SBML_DOTESBML_DOT__peg_._509.
- H2O + Diisoheptadecanoylphosphatidylglycerophosphate => Phosphate + H+ + Diisoheptadecanoylphosphatidylglycerol in the cytosol. isoheptadecanoyl-Phosphatidylglycerophosphate phosphohydrolase (EC 3.1.3.27), no gene assigned.
- 2 Diisoheptadecanoylphosphatidylglycerol => Glycerol + Isoheptadecanoylcardiolipin (B. subtilis) in the cytosol. isoheptadecanoyl-cardiolipin synthase, no gene assigned.
- Glycerol-3-phosphate + CDP-1,2-diisotetradecanoylglycerol <=> CMP + Diisotetradecanoylphosphatidylglycerophosphate in the cytosol. isotetradecanoyl-CDPdiacylglycerol:sn-glycerol-3-phosphate 3-phosphatidyltransferase (EC 2.7.8.5), encoded by 1599__SBML_DOTESBML_DOT__peg_._509.
- Glycerol-3-phosphate + CDP-1,2-didodecanoylglycerol <=> CMP + Phosphatidylglycerophosphate didodecanoyl in the cytosol. Phosphatidylglycerol synthase (n-C12:0) (EC 2.7.8.5), encoded by 1599__SBML_DOTESBML_DOT__peg_._509.
- Glycerol-3-phosphate + CDP-1,2-dihexadec-9-enoylglycerol <=> CMP + Phosphatidylglycerophosphate dihexadec-9-enoyl in the cytosol. Phosphatidylglycerol synthase (n-C16:1) (EC 2.7.8.5), encoded by 1599__SBML_DOTESBML_DOT__peg_._509.
- 2 H+ + Glycerol-3-phosphate + ocdca => H2O + 2-octadecanoyl-sn-glycerol 3-phosphate in the cytosol. Lysophospholipase L2 (2-acylglycerophosphotidate, n-C18:0) (EC 3.1.1.5), no gene assigned.
- H+ + ocdca + 2-octadecanoyl-sn-glycerol 3-phosphate => H2O + 1,2-dioctadecanoyl-sn-glycerol 3-phosphate in the cytosol. Phospholipase A1 (phosphatidate, n-C18:0) (periplasm) (EC 3.1.1.32), no gene assigned.
- CTP + 1,2-dioctadecanoyl-sn-glycerol 3-phosphate <=> PPi + H+ + CDP-1,2-dioctadecanoylglycerol in the cytosol. CDP-diacylglycerol synthetase (n-C18:0) (EC 2.7.7.41), encoded by 1599__SBML_DOTESBML_DOT__peg_._1276.
- ADP + 1,2-dioctadecanoyl-sn-glycerol 3-phosphate => ATP + 1,2-Diacyl-sn-glycerol dioctadecanoyl in the cytosol. diacylglycerol kinase (n-C18:0) (EC 2.7.1.107), no gene assigned.
- UDP-glucose + 1,2-Diacyl-sn-glycerol dioctadecanoyl => UDP + Monoglucosyl-1,2 distearoylglycerol in the cytosol. stearoyl-UDP-glucosyltransferase (monoglucosyl), no gene assigned.
- UDP-glucose + Monoglucosyl-1,2 distearoylglycerol => UDP + Diglucosyl-1,2 distearoylglycerol in the cytosol. stearoyl-UDP-glucosyltransferase (diglucosyl), no gene assigned.
- 24 CDPglycerol + Diglucosyl-1,2 distearoylglycerol => 24 CMP + 24 H+ + Stearoyllipoteichoic acid (n=24), linked, unsubstituted in the cytosol. stearoyl-lipoteichoic acid synthesis (n=24), linked, unsubstituted (EC 2.7.8.12), no gene assigned.
- 24 UDP-glucose + Stearoyllipoteichoic acid (n=24), linked, unsubstituted <=> 24 UDP + Stearoyllipoteichoic acid (n=24), linked, glucose substituted in the cytosol. stearoyl-lipoteichoic acid synthesis (n=24), linked, glucose substituted (EC 2.4.1.52), encoded by 1599__SBML_DOTESBML_DOT__peg_._1583.
- 24 ATP + 24 D-Alanine + Stearoyllipoteichoic acid (n=24), linked, unsubstituted => 24 PPi + 24 AMP + 48 H+ + Stearoyllipoteichoic acid (n=24), linked, D-alanine substituted in the cytosol. stearoyl-lipoteichoic acid synthesis (n=24), unlinked, D-alanine substituted, encoded by 1599__SBML_DOTESBML_DOT__peg_._424.
- 24 UDP-N-acetylglucosamine + Stearoyllipoteichoic acid (n=24), linked, unsubstituted => 24 UDP + Stearoyllipoteichoic acid (n=24), linked, N-acetyl-D-glucosamine in the cytosol. stearoyl-lipoteichoic acid synthesis (n=24), linked, N-acetylglucosamine substituted (EC 2.7.8.-), no gene assigned.
- Glycerol-3-phosphate + fa11coa => CoA + 1-isoheptadecanoyl-sn-glycerol 3-phosphate in the cytosol. isoheptadecanoyl-glycerol-3-phosphate O-acyltransferase (EC 2.3.1.15), no gene assigned.
- fa11coa + 1-isoheptadecanoyl-sn-glycerol 3-phosphate => CoA + H+ + 1,2-diisoheptadecanoyl-sn-glycerol 3-phosphate in the cytosol. isoheptadecanoyl-1-acylglycerol-3-phosphate O-acyltransferase (EC 2.3.1.51), no gene assigned.
- CTP + 1,2-diisoheptadecanoyl-sn-glycerol 3-phosphate <=> PPi + H+ + CDP-1,2-diisoheptadecanoylglycerol in the cytosol. isoheptadecanoyl-phosphatidate cytidylyltransferase (EC 2.7.7.41), encoded by 1599__SBML_DOTESBML_DOT__peg_._1276.
- L-Serine + CDP-1,2-diisoheptadecanoylglycerol => CMP + 2 H+ + Diisoheptadecanoylphosphatidylserine in the cytosol. isoheptadecanoyl-CDPdiacylglycerol-serine O-phosphatidyltransferase (EC 2.7.8.8), no gene assigned.
- 2 H+ + Diisoheptadecanoylphosphatidylserine => CO2 + Diisoheptadecanoylphosphatidylethanolamine in the cytosol. isoheptadecanoyl-phosphatidylserine decarboxylase (EC 4.1.1.65), no gene assigned.
- ADP + 1,2-diisoheptadecanoyl-sn-glycerol 3-phosphate => ATP + 1,2-Diisoheptadecanoyl-sn-glycerol in the cytosol. isoheptadecanoyl-Diacylglycerol kinase (EC 2.7.1.107), no gene assigned.
- UDP-glucose + 1,2-Diisoheptadecanoyl-sn-glycerol => UDP + Monoglucosyl-1,2 diisoheptadecanoylglycerol in the cytosol. isoheptadecanoyl-UDP-glucosyltransferase (monoglucosyl), no gene assigned.
- UDP-glucose + Monoglucosyl-1,2 diisoheptadecanoylglycerol => UDP + Diglucosyl-1,2 diisoheptadecanoylglycerol in the cytosol. isoheptadecanoyl-UDP-glucosyltransferase (diglucosyl), no gene assigned.
- 24 CDPglycerol + Diglucosyl-1,2 diisoheptadecanoylglycerol => 24 CMP + 24 H+ + Isoheptadecanoyllipoteichoic acid (n=24), linked, unsubstituted in the cytosol. isoheptadecanoyl-lipoteichoic acid synthesis (n=24), linked, unsubstituted (EC 2.7.8.12), no gene assigned.
- 24 UDP-glucose + Isoheptadecanoyllipoteichoic acid (n=24), linked, unsubstituted <=> 24 UDP + Isoheptadecanoyllipoteichoic acid (n=24), linked, glucose substituted in the cytosol. isoheptadecanoyl-lipoteichoic acid synthesis (n=24), linked, glucose substituted (EC 2.4.1.52), encoded by 1599__SBML_DOTESBML_DOT__peg_._1583.
- 24 ATP + 24 D-Alanine + Isoheptadecanoyllipoteichoic acid (n=24), linked, unsubstituted => 24 PPi + 24 AMP + 48 H+ + Isoheptadecanoyllipoteichoic acid (n=24), linked, D-alanine substituted in the cytosol. isoheptadecanoyl-lipoteichoic acid synthesis (n=24), unlinked, D-alanine substituted, encoded by 1599__SBML_DOTESBML_DOT__peg_._424.
- 24 UDP-N-acetylglucosamine + Isoheptadecanoyllipoteichoic acid (n=24), linked, unsubstituted => 24 UDP + Isoheptadecanoyllipoteichoic acid (n=24), linked, N-acetyl-D-glucosamine in the cytosol. isoheptadecanoyl-lipoteichoic acid synthesis (n=24), linked, N-acetylglucosamine substituted (EC 2.7.8.-), no gene assigned.
- L-Serine + CDP-1,2-dianteisoheptadecanoylglycerol => CMP + 2 H+ + Dianteisoheptadecanoylphosphatidylserine in the cytosol. anteisoheptadecanoyl-CDPdiacylglycerol-serine O-phosphatidyltransferase (EC 2.7.8.8), no gene assigned.
- 2 H+ + Dianteisoheptadecanoylphosphatidylserine => CO2 + Dianteisoheptadecanoylphosphatidylethanolamine in the cytosol. anteisoheptadecanoyl-phosphatidylserine decarboxylase (EC 4.1.1.65), no gene assigned.
- ADP + 1,2-dianteisoheptadecanoyl-sn-glycerol 3-phosphate => ATP + 1,2-Dianteisoheptadecanoyl-sn-glycerol in the cytosol. anteisoheptadecanoyl-Diacylglycerol kinase (EC 2.7.1.107), no gene assigned.
- UDP-glucose + 1,2-Dianteisoheptadecanoyl-sn-glycerol => UDP + Monoglucosyl-1,2 dianteisoheptadecanoylglycerol in the cytosol. anteisoheptadecanoyl-UDP-glucosyltransferase (monoglucosyl), no gene assigned.
- UDP-glucose + Monoglucosyl-1,2 dianteisoheptadecanoylglycerol => UDP + Diglucosyl-1,2 dianteisoheptadecanoylglycerol in the cytosol. anteisoheptadecanoyl-UDP-glucosyltransferase (diglucosyl), no gene assigned.
- 24 CDPglycerol + Diglucosyl-1,2 dianteisoheptadecanoylglycerol => 24 CMP + 24 H+ + Anteisoheptadecanoyllipoteichoic acid (n=24), linked, unsubstituted in the cytosol. anteisoheptadecanoyl-lipoteichoic acid synthesis (n=24), linked, unsubstituted (EC 2.7.8.12), no gene assigned.
- 24 UDP-glucose + Anteisoheptadecanoyllipoteichoic acid (n=24), linked, unsubstituted <=> 24 UDP + Anteisoheptadecanoyllipoteichoic acid (n=24), linked, glucose substituted in the cytosol. anteisoheptadecanoyl-lipoteichoic acid synthesis (n=24), linked, glucose substituted (EC 2.4.1.52), encoded by 1599__SBML_DOTESBML_DOT__peg_._1583.
- 24 ATP + 24 D-Alanine + Anteisoheptadecanoyllipoteichoic acid (n=24), linked, unsubstituted => 24 PPi + 24 AMP + 48 H+ + Anteisoheptadecanoyllipoteichoic acid (n=24), linked, D-alanine substituted in the cytosol. anteisoheptadecanoyl-lipoteichoic acid synthesis (n=24), unlinked, D-alanine substituted, encoded by 1599__SBML_DOTESBML_DOT__peg_._424.
- 24 UDP-N-acetylglucosamine + Anteisoheptadecanoyllipoteichoic acid (n=24), linked, unsubstituted => 24 UDP + Anteisoheptadecanoyllipoteichoic acid (n=24), linked, N-acetyl-D-glucosamine in the cytosol. anteisoheptadecanoyl-lipoteichoic acid synthesis (n=24), linked, N-acetylglucosamine substituted (EC 2.7.8.-), no gene assigned.
- CoA + 2 H+ + 12-methyl-tetra-decanoyl-ACP <=> fa4coa + ACP in the cytosol. 12-methyl-tetra-decanoyl-ACP:[acyl-carrier-protein] transferase (EC 2.3.1.0), encoded by 1599__SBML_DOTESBML_DOT__peg_._823.
- CoA + 2 H+ + 12-methyl-tridecanoyl-ACP <=> fa1coa + ACP in the cytosol. 12-methyl-tridecanoyl-ACP:[acyl-carrier-protein] transferase (EC 2.3.1.0), encoded by 1599__SBML_DOTESBML_DOT__peg_._823.
- CoA + 2 H+ + 15-methyl-hexa-decanoyl-ACP <=> fa11coa + ACP in the cytosol. 15-methyl-hexa-decanoyl-ACP:[acyl-carrier-protein] transferase (EC 2.3.1.0), encoded by 1599__SBML_DOTESBML_DOT__peg_._823.
- CoA + 2 H+ + 14-methyl-pentadecanoyl-ACP <=> fa6coa + ACP in the cytosol. 14-methyl-pentadecanoyl-ACP:[acyl-carrier-protein] transferase (EC 2.3.1.0), encoded by 1599__SBML_DOTESBML_DOT__peg_._823.
- Isovaleryl-CoA + ACP <=> CoA + H+ + isovaleryl-ACP in the cytosol. 3-methylbutanoyl-CoA:[acyl-carrier-protein] transferase (EC 2.3.1.0), encoded by 1599__SBML_DOTESBML_DOT__peg_._823.
- Malonyl-acyl-carrierprotein- + isovaleryl-ACP => CO2 + ACP + 5-methyl-3-oxo-hexanoyl-ACP in the cytosol. 3-methylbutanoyl-ACP:malonyl-[acyl-carrier-protein] C-acyltransferase (decarboxylating) (EC 2.3.1.0), encoded by 1599__SBML_DOTESBML_DOT__peg_._821 and 1599__SBML_DOTESBML_DOT__peg_._825.
- NADPH + H+ + 5-methyl-3-oxo-hexanoyl-ACP => NADP + 5-methyl-3-hydroxy-hexanoyl-ACP in the cytosol. 5-methyl-3-oxo-hexanoyl-ACP:NADP+ oxidoreductase (EC 1.1.1.0), no gene assigned.
- 5-methyl-3-hydroxy-hexanoyl-ACP => H2O + 5-methyl-trans-hex-2-enoyl-ACP in the cytosol. 5-methyl-3-hydroxy-hexanoyl-ACP hydro-lyase (EC 4.2.1.0), no gene assigned.
- NADH + H+ + 5-methyl-trans-hex-2-enoyl-ACP => NAD + 5-methyl-hexanoyl-ACP in the cytosol. 5-methyl-trans-hex-2-enoyl-ACP:NAD+ oxidoreductase (A-specific) (EC 1.3.1.0), encoded by 1599__SBML_DOTESBML_DOT__peg_._831.
- Malonyl-acyl-carrierprotein- + 5-methyl-hexanoyl-ACP => CO2 + ACP + 7-methyl-3-oxo-octanoyl-ACP in the cytosol. 5-methyl-hexanoyl-ACP:malonyl-[acyl-carrier-protein] C-acyltransferase (decarboxylating) (EC 2.3.1.0), encoded by 1599__SBML_DOTESBML_DOT__peg_._821 and 1599__SBML_DOTESBML_DOT__peg_._825.
- NADPH + H+ + 7-methyl-3-oxo-octanoyl-ACP => NADP + 7-methyl-3-hydroxy-octanoyl-ACP in the cytosol. 7-methyl-3-oxo-octanoyl-ACP:NADP+ oxidoreductase (EC 1.1.1.0), no gene assigned.
- 7-methyl-3-hydroxy-octanoyl-ACP => H2O + 7-methyl-trans-oct-2-enoyl-ACP in the cytosol. 7-methyl-3-hydroxy-octanoyl-ACP hydro-lyase (EC 4.2.1.0), no gene assigned.
- NADH + H+ + 7-methyl-trans-oct-2-enoyl-ACP => NAD + 7-methyl-octanoyl-ACP in the cytosol. 7-methyl-trans-oct-2-enoyl-ACP:NAD+ oxidoreductase (A-specific) (EC 1.3.1.0), encoded by 1599__SBML_DOTESBML_DOT__peg_._831.
- Malonyl-acyl-carrierprotein- + 7-methyl-octanoyl-ACP => CO2 + ACP + 9-methyl-3-oxo-decanoyl-ACP in the cytosol. 7-methyl-octanoyl-ACP:malonyl-[acyl-carrier-protein] C-acyltransferase (decarboxylating) (EC 2.3.1.0), encoded by 1599__SBML_DOTESBML_DOT__peg_._821 and 1599__SBML_DOTESBML_DOT__peg_._825.
- NADPH + H+ + 9-methyl-3-oxo-decanoyl-ACP => NADP + 9-methyl-3-hydroxy-decanoyl-ACP in the cytosol. 9-methyl-3-oxo-decanoyl-ACP:NADP+ oxidoreductase (EC 1.1.1.0), no gene assigned.
- 9-methyl-3-hydroxy-decanoyl-ACP => H2O + 9-methyl-trans-dec-2-enoyl-ACP in the cytosol. 9-methyl-3-hydroxy-decanoyl-ACP hydro-lyase (EC 4.2.1.0), no gene assigned.
- NADH + H+ + 9-methyl-trans-dec-2-enoyl-ACP => NAD + 9-methyl-decanoyl-ACP in the cytosol. 9-methyl-trans-dec-2-enoyl-ACP:NAD+ oxidoreductase (A-specific) (EC 1.3.1.0), encoded by 1599__SBML_DOTESBML_DOT__peg_._831.
- Malonyl-acyl-carrierprotein- + 9-methyl-decanoyl-ACP => CO2 + ACP + 11-methyl-3-oxo-dodecanoyl-ACP in the cytosol. 9-methyl-decanoyl-ACP:malonyl-[acyl-carrier-protein] C-acyltransferase (decarboxylating) (EC 2.3.1.0), encoded by 1599__SBML_DOTESBML_DOT__peg_._821 and 1599__SBML_DOTESBML_DOT__peg_._825.
- NADPH + H+ + 11-methyl-3-oxo-dodecanoyl-ACP => NADP + 11-methyl-3-hydroxy-dodecanoyl-ACP in the cytosol. 11-methyl-3-oxo-dodecanoyl-ACP:NADP+ oxidoreductase (EC 1.1.1.0), no gene assigned.
- 11-methyl-3-hydroxy-dodecanoyl-ACP => H2O + 11-methyl-trans-dodec-2-enoyl-ACP in the cytosol. 11-methyl-3-hydroxy-dodecanoyl-ACP hydro-lyase (EC 4.2.1.0), no gene assigned.
- NADH + H+ + 11-methyl-trans-dodec-2-enoyl-ACP => NAD + 11-methyl-dodecanoyl-ACP in the cytosol. 11-methyl-trans-dodec-2-enoyl-ACP:NAD+ oxidoreductase (A-specific) (EC 1.3.1.0), encoded by 1599__SBML_DOTESBML_DOT__peg_._831.
- Malonyl-acyl-carrierprotein- + 11-methyl-dodecanoyl-ACP => CO2 + ACP + 13-methyl-3-oxo-tetra-decanoyl-ACP in the cytosol. 11-methyl-dodecanoyl-ACP:malonyl-[acyl-carrier-protein] C-acyltransferase (decarboxylating) (EC 2.3.1.0), encoded by 1599__SBML_DOTESBML_DOT__peg_._821 and 1599__SBML_DOTESBML_DOT__peg_._825.
- NADPH + H+ + 13-methyl-3-oxo-tetra-decanoyl-ACP => NADP + 13-methyl-3-hydroxy-tetra-decanoyl-ACP in the cytosol. 13-methyl-3-oxo-tetra-decanoyl-ACP:NADP+ oxidoreductase (EC 1.1.1.0), no gene assigned.
- 13-methyl-3-hydroxy-tetra-decanoyl-ACP => H2O + 13-methyl-trans-tetra-dec-2-enoyl-ACP in the cytosol. 13-methyl-3-hydroxy-tetra-decanoyl-ACP hydro-lyase (EC 4.2.1.0), no gene assigned.
- NADH + H+ + 13-methyl-trans-tetra-dec-2-enoyl-ACP => NAD + 13-methyl-tetra-decanoyl-ACP in the cytosol. 13-methyl-trans-tetra-dec-2-enoyl-ACP:NAD+ oxidoreductase (A-specific) (EC 1.3.1.0), encoded by 1599__SBML_DOTESBML_DOT__peg_._831.
- Malonyl-acyl-carrierprotein- + 13-methyl-tetra-decanoyl-ACP => CO2 + ACP + 15-methyl-3-oxo-hexa-decanoyl-ACP in the cytosol. 13-methyl-tetra-decanoyl-ACP:malonyl-[acyl-carrier-protein] C-acyltransferase (decarboxylating) (EC 2.3.1.0), encoded by 1599__SBML_DOTESBML_DOT__peg_._821 and 1599__SBML_DOTESBML_DOT__peg_._825.
- NADPH + H+ + 15-methyl-3-oxo-hexa-decanoyl-ACP => NADP + 15-methyl-3-hydroxy-hexa-decanoyl-ACP in the cytosol. 15-methyl-3-oxo-hexa-decanoyl-ACP:NADP+ oxidoreductase (EC 1.1.1.0), no gene assigned.
- 15-methyl-3-hydroxy-hexa-decanoyl-ACP => H2O + 15-methyl-trans-hexa-dec-2-enoyl-ACP in the cytosol. 15-methyl-3-hydroxy-hexa-decanoyl-ACP hydro-lyase (EC 4.2.1.0), no gene assigned.
- NADH + H+ + 15-methyl-trans-hexa-dec-2-enoyl-ACP => NAD + 15-methyl-hexa-decanoyl-ACP in the cytosol. 15-methyl-trans-hexa-dec-2-enoyl-ACP:NAD+ oxidoreductase (A-specific) (EC 1.3.1.0), encoded by 1599__SBML_DOTESBML_DOT__peg_._831.
- NADPH + H+ + 4-methyl-3-oxo-hexanoyl-ACP => NADP + 4-methyl-3-hydroxy-hexanoyl-ACP in the cytosol. 4-methyl-3-oxo-hexanoyl-ACP:NADP+ oxidoreductase (EC 1.1.1.0), no gene assigned.
- 4-methyl-3-hydroxy-hexanoyl-ACP => H2O + 4-methyl-trans-hex-2-enoyl-ACP in the cytosol. 4-methyl-3-hydroxy-hexanoyl-ACP hydro-lyase (EC 4.2.1.0), no gene assigned.
- NADH + H+ + 4-methyl-trans-hex-2-enoyl-ACP => NAD + 4-methyl-hexanoyl-ACP in the cytosol. 4-methyl-trans-hex-2-enoyl-ACP:NAD+ oxidoreductase (A-specific) (EC 1.3.1.0), encoded by 1599__SBML_DOTESBML_DOT__peg_._831.
- Malonyl-acyl-carrierprotein- + 4-methyl-hexanoyl-ACP => CO2 + ACP + 6-methyl-3-oxo-octanoyl-ACP in the cytosol. 4-methyl-hexanoyl-ACP:malonyl-[acyl-carrier-protein] C-acyltransferase (decarboxylating) (EC 2.3.1.0), encoded by 1599__SBML_DOTESBML_DOT__peg_._821 and 1599__SBML_DOTESBML_DOT__peg_._825.
- NADPH + H+ + 6-methyl-3-oxo-octanoyl-ACP => NADP + 6-methyl-3-hydroxy-octanoyl-ACP in the cytosol. 6-methyl-3-oxo-octanoyl-ACP:NADP+ oxidoreductase (EC 1.1.1.0), no gene assigned.
- 6-methyl-3-hydroxy-octanoyl-ACP => H2O + 6-methyl-trans-oct-2-enoyl-ACP in the cytosol. 6-methyl-3-hydroxy-octanoyl-ACP hydro-lyase (EC 4.2.1.0), no gene assigned.
- NADH + H+ + 6-methyl-trans-oct-2-enoyl-ACP => NAD + 6-methyl-octanoyl-ACP in the cytosol. 6-methyl-trans-oct-2-enoyl-ACP:NAD+ oxidoreductase (A-specific) (EC 1.3.1.0), encoded by 1599__SBML_DOTESBML_DOT__peg_._831.
- Malonyl-acyl-carrierprotein- + 6-methyl-octanoyl-ACP => CO2 + ACP + 8-methyl-3-oxo-decanoyl-ACP in the cytosol. 6-methyl-octanoyl-ACP:malonyl-[acyl-carrier-protein] C-acyltransferase (decarboxylating) (EC 2.3.1.0), encoded by 1599__SBML_DOTESBML_DOT__peg_._821 and 1599__SBML_DOTESBML_DOT__peg_._825.
- NADPH + H+ + 8-methyl-3-oxo-decanoyl-ACP => NADP + 8-methyl-3-hydroxy-decanoyl-ACP in the cytosol. 8-methyl-3-oxo-decanoyl-ACP:NADP+ oxidoreductase (EC 1.1.1.0), no gene assigned.
- 8-methyl-3-hydroxy-decanoyl-ACP => H2O + 8-methyl-trans-dec-2-enoyl-ACP in the cytosol. 8-methyl-3-hydroxy-decanoyl-ACP hydro-lyase (EC 4.2.1.0), no gene assigned.
- NADH + H+ + 8-methyl-trans-dec-2-enoyl-ACP => NAD + 8-methyl-decanoyl-ACP in the cytosol. 8-methyl-trans-dec-2-enoyl-ACP:NAD+ oxidoreductase (A-specific) (EC 1.3.1.0), encoded by 1599__SBML_DOTESBML_DOT__peg_._831.